# Alanine, aspartate and glutamate metabolism - Burkholderia sp. CCGE1001
KEGG pathway bug00250
Organism: Burkholderia sp. CCGE1001 (Prokaryotes > Bacteria > Betaproteobacteria > Burkholderia)
Genes are placed on KEGG's reference pathway by orthology. The organism may not use every step.
Class: Metabolism > Amino acid metabolism

[GABA (gamma-Aminobutyrate) shunt (module M00027, partly present)]
Step 1: L-Glutamate => 4-Aminobutanoate. Reaction R00261. No gene is listed for this step.
Step 2: 4-Aminobutanoate <=> Succinate semialdehyde. 4-Aminobutanoate + 2-Oxoglutarate <=> Succinate semialdehyde + L-Glutamate (R01648, EC 2.6.1.19). Catalysed by 4-aminobutyrate aminotransferase: BC1001_4151.
Step 3: Succinate semialdehyde => Succinate. Succinate semialdehyde + NAD+ + H2O <=> Succinate + NADH + H+ (R00713, EC 1.2.1.16). Catalysed by succinate-semialdehyde dehydrogenase / glutarate-semialdehyde dehydrogenase: BC1001_1558, BC1001_2014, BC1001_4152, BC1001_4828, BC1001_5131. Alternatively: Succinate semialdehyde + NADP+ + H2O <=> Succinate + NADPH + H+ (R00714, EC 1.2.1.16, 1.2.1.79). Catalysed by succinate-semialdehyde dehydrogenase / glutarate-semialdehyde dehydrogenase: BC1001_1558, BC1001_2014, BC1001_4152, BC1001_4828, BC1001_5131.

[Further reactions]
- L-Glutamate <=> Ammonia + 2-Oxoglutarate. L-Glutamate + NAD+ + H2O <=> 2-Oxoglutarate + Ammonia + NADH + H+ (R00243, EC 1.4.1.2, 1.4.1.3). Catalysed by glutamate dehydrogenase (NAD(P)+): BC1001_3007; glutamate dehydrogenase: BC1001_4147.
- L-Glutamate <=> Ammonia + 2-Oxoglutarate. L-Glutamate + NADP+ + H2O <=> 2-Oxoglutarate + Ammonia + NADPH + H+ (R00248, EC 1.4.1.13, 1.4.1.3). Catalysed by glutamate dehydrogenase (NAD(P)+): BC1001_3007; glutamate synthase (NADPH) large chain: BC1001_3230; glutamate synthase (NADPH) small chain: BC1001_3229.
- L-Glutamine + 2-Oxoglutarate => L-Glutamate. 2 L-Glutamate + NADP+ <=> L-Glutamine + 2-Oxoglutarate + NADPH + H+ (R00114, EC 1.4.1.13). Catalysed by glutamate synthase (NADPH) large chain: BC1001_3230; glutamate synthase (NADPH) small chain: BC1001_3229.
- L-Glutamate => L-Glutamine. ATP + L-Glutamate + Ammonia <=> ADP + Orthophosphate + L-Glutamine (R00253, EC 6.3.1.2). Catalysed by glutamine synthetase: BC1001_1611, BC1001_2320, BC1001_4038, ipuC (BC1001_PA6451).
- L-Glutamine => Ammonia + L-Glutamate. L-Glutamine + H2O <=> L-Glutamate + Ammonia (R00256, EC 3.5.1.2, 6.3.5.5). Catalysed by glutaminase: BC1001_3775; carbamoyl-phosphate synthase large subunit: BC1001_2506; carbamoyl-phosphate synthase small subunit: BC1001_2507.
- L-Glutamine => Carbamoyl phosphate. 2 ATP + L-Glutamine + HCO3- + H2O <=> 2 ADP + Orthophosphate + L-Glutamate + Carbamoyl phosphate (R00575, EC 6.3.5.5). Catalysed by carbamoyl-phosphate synthase large subunit: BC1001_2506; carbamoyl-phosphate synthase small subunit: BC1001_2507.
- L-Glutamine => D-Glucosamine 6-phosphate. L-Glutamine + D-Fructose 6-phosphate <=> L-Glutamate + D-Glucosamine 6-phosphate (R00768, EC 2.6.1.16). Catalysed by glutamine---fructose-6-phosphate transaminase (isomerizing): BC1001_0284, BC1001_3330, BC1001_3776.
- L-Glutamine => 5-Phosphoribosylamine. 5-Phosphoribosylamine + Diphosphate + L-Glutamate <=> L-Glutamine + 5-Phospho-alpha-D-ribose 1-diphosphate + H2O (R01072, EC 2.4.2.14). Catalysed by amidophosphoribosyltransferase: BC1001_4911.
- (S)-1-Pyrroline-5-carboxylate <=> L-Glutamate. (S)-1-Pyrroline-5-carboxylate + NAD+ + 2 H2O <=> L-Glutamate + NADH + H+ (R00707, EC 1.2.1.88). Catalysed by RHH-type transcriptional regulator, proline utilization regulon repressor / proline dehydrogenase / delta 1-pyrroline-5-carboxylate dehydrogenase: BC1001_3513.
- (S)-1-Pyrroline-5-carboxylate <=> L-Glutamate. (S)-1-Pyrroline-5-carboxylate + NADP+ + 2 H2O <=> L-Glutamate + NADPH + H+ (R00708, EC 1.2.1.88). Catalysed by RHH-type transcriptional regulator, proline utilization regulon repressor / proline dehydrogenase / delta 1-pyrroline-5-carboxylate dehydrogenase: BC1001_3513.
- L-Alanine <=> Pyruvate. L-Alanine + 2-Oxoglutarate <=> Pyruvate + L-Glutamate (R00258, EC 2.6.1.2). Catalysed by alanine-synthesizing transaminase: BC1001_1832.
- Pyruvate => L-Alanine. L-Alanine + NAD+ + H2O <=> Pyruvate + Ammonia + NADH + H+ (R00396, EC 1.4.1.1). Catalysed by alanine dehydrogenase: BC1001_5413.
- L-Alanine => Pyruvate. L-Alanine + Glyoxylate <=> Pyruvate + Glycine (R00369, EC 2.6.1.44). Catalysed by alanine-glyoxylate transaminase / serine-glyoxylate transaminase / serine-pyruvate transaminase: BC1001_4802.
- L-Aspartate => Oxaloacetate. L-Aspartate + H2O + Oxygen <=> Oxaloacetate + Ammonia + Hydrogen peroxide (R00357, EC 1.4.3.16). Catalysed by L-aspartate oxidase: BC1001_2797.
- L-Aspartate => L-Alanine. L-Aspartate <=> L-Alanine + CO2 (R00397, EC 4.1.1.12). Catalysed by aspartate 4-decarboxylase: BC1001_0495.
- L-Asparagine => L-Aspartate. L-Asparagine + H2O <=> L-Aspartate + Ammonia (R00485, EC 3.5.1.1). Catalysed by L-asparaginase: BC1001_0630, BC1001_1860; L-asparaginase / beta-aspartyl-peptidase: BC1001_2779.
- L-Aspartate => Fumarate. L-Aspartate <=> Fumarate + Ammonia (R00490, EC 4.3.1.1). Catalysed by aspartate ammonia-lyase: aspA1 (BC1001_PA6246).
- L-Aspartate <=> D-Aspartate (R00491, EC 5.1.1.13). Catalysed by aspartate racemase: BC1001_5238, BC1001_PA6240.
- L-Aspartate => N6-(1,2-Dicarboxyethyl)-AMP. GTP + IMP + L-Aspartate <=> GDP + Orthophosphate + N6-(1,2-Dicarboxyethyl)-AMP (R01135, EC 6.3.4.4). Catalysed by adenylosuccinate synthase: BC1001_2243.
- N6-(1,2-Dicarboxyethyl)-AMP => Fumarate. N6-(1,2-Dicarboxyethyl)-AMP <=> Fumarate + AMP (R01083, EC 4.3.2.2). Catalysed by adenylosuccinate lyase: BC1001_3009.
- L-Aspartate => N-Carbamoyl-L-aspartate. Carbamoyl phosphate + L-Aspartate <=> Orthophosphate + N-Carbamoyl-L-aspartate (R01397, EC 2.1.3.2). Catalysed by aspartate carbamoyltransferase catalytic subunit: BC1001_0648, BC1001_5286.
- L-Aspartate => N-(L-Arginino)succinate. ATP + L-Citrulline + L-Aspartate <=> AMP + Diphosphate + N-(L-Arginino)succinate (R01954, EC 6.3.4.5). Catalysed by argininosuccinate synthase: BC1001_2855.
- N-(L-Arginino)succinate => Fumarate. N-(L-Arginino)succinate <=> Fumarate + L-Arginine (R01086, EC 4.3.2.1). Catalysed by argininosuccinate lyase: BC1001_0814.
